Cardiolipin Biosynthesis CL(16:0/22:5(7Z,10Z,13Z,16Z,19Z)/20:3(11Z,14Z,17Z)/20:5(5Z,8Z,11Z,14Z,17Z)) (SMP0208078)

Organism: Homo sapiens
Category: Metabolite Pathway / Metabolic

Summary
Cardiolipin (CL) is an important component of the inner mitochondrial membrane where it constitutes about 20% of the total lipid composition. It is essential for the optimal function of numerous enzymes that are involved in mitochondrial energy metabolism (Wikipedia). Cardiolipin biosynthesis occurs mainly in the mitochondria, but there also exists an alternative synthesis route for CDP-diacylglycerol that takes place in the endoplasmic reticulum. This second route may supplement this pathway. All membrane-localized enzymes are coloured dark green in the image. First, dihydroxyacetone phosphate (or glycerone phosphate) from glycolysis is used by the cytosolic enzyme glycerol-3-phosphate dehydrogenase [NAD(+)] to synthesize sn-glycerol 3-phosphate. Second, the mitochondrial outer membrane enzyme glycerol-3-phosphate acyltransferase esterifies an acyl-group to the sn-1 position of sn-glycerol 3-phosphate to form 1-acyl-sn-glycerol 3-phosphate (lysophosphatidic acid or LPA). Third, the enzyme 1-acyl-sn-glycerol-3-phosphate acyltransferase converts LPA into phosphatidic acid (PA or 1,2-diacyl-sn-glycerol 3-phosphate) by esterifying an acyl-group to the sn-2 position of the glycerol backbone. PA is then transferred to the inner mitochondrial membrane to continue cardiolipin synthesis. Fourth, magnesium-dependent phosphatidate cytidylyltransferase catalyzes the conversion of PA into CDP-diacylglycerol. Fifth, CDP-diacylglycerol--glycerol-3-phosphate 3-phosphatidyltransferase synthesizes phosphatidylglycerophosphate (PGP). Sixth, phosphatidylglycerophosphatase and protein-tyrosine phosphatase dephosphorylates PGP to form phosphatidylglycerol (PG). Last, cardiolipin synthase catalyzes the synthesis of cardiolipin by transferring a phosphatidyl group from a second CDP-diacylglycerol to PG. It requires a divalent metal cation cofactor.

Reactions among these elements
1. Dihydroxyacetone phosphate + NADH => Glycerol 3-phosphate + NAD; catalysed by Glycerol-3-phosphate dehydrogenase [NAD(+)], cytoplasmic (GPD1)
2. LysoPA(16:0/0:0) + Clupanodonoyl-CoA => PA(16:0/22:5(7Z,10Z,13Z,16Z,19Z)) + Coenzyme A; catalysed by 1-Acyl-sn-glycerol-3-phosphate acyltransferase epsilon (AGPAT5)
3. Cytidine triphosphate + PA(16:0/22:5(7Z,10Z,13Z,16Z,19Z)) => Pyrophosphate + CDP-DG(16:0/22:5(7Z,10Z,13Z,16Z,19Z)); catalysed by Phosphatidate cytidylyltransferase 2 (CDS2)
4. CDP-DG(16:0/22:5(7Z,10Z,13Z,16Z,19Z)) + Glycerol 3-phosphate => PGP(16:0/22:5(7Z,10Z,13Z,16Z,19Z)) + Cytidine monophosphate; catalysed by CDP-diacylglycerol--glycerol-3-phosphate 3-phosphatidyltransferase, mitochondrial (PGS1)

Proteins
Glycerol-3-phosphate dehydrogenase [NAD(+)], cytoplasmic (GPD1, P21695); 1-Acyl-sn-glycerol-3-phosphate acyltransferase epsilon (AGPAT5, Q9NUQ2); Phosphatidate cytidylyltransferase 2 (CDS2, O95674); CDP-diacylglycerol--glycerol-3-phosphate 3-phosphatidyltransferase, mitochondrial (PGS1, Q32NB8); Phosphatidylglycerophosphatase and protein-tyrosine phosphatase 1 (PTPMT1, Q8WUK0); Cardiolipin synthase (CRLS1, Q9UJA2); Glycerol-3-phosphate acyltransferase

Genes in the diagram
GPAM

Metabolites
CDP-DG(16:0/22:5(7Z,10Z,13Z,16Z,19Z)); Clupanodonoyl-CoA; Coenzyme A; Cytidine monophosphate; Cytidine triphosphate; Dihydroxyacetone phosphate; Glycerol 3-phosphate; Hydrogen Ion; LysoPA(16:0/0:0); NAD; NADH; PA(16:0/22:5(7Z,10Z,13Z,16Z,19Z)); PG(16:0/16:0); PGP(16:0/22:5(7Z,10Z,13Z,16Z,19Z)); Phosphate; Pyrophosphate; Water

References
PMID 16678169, PMID 21173190, PMID 22409430, PMID 16460752, PMID 24549054, PMID 7772607, PMID 14702039, PMID 17974005